AGORA2 Enterococcus faecium ATCC 8459: Plant polysaccharide degradation
Organism: Enterococcus faecium ATCC 8459
12 reactions and 15 genes.

1. UDP-apiose:apigenin 7-O-beta-D-glucoside 2-O-beta-D-apiofuranosyltransferase
   Apigenin 7-O-beta-D-glucoside + UDP-apiose <-> Apigenin 7-O-[beta-D-apiosyl-(1->2)-beta-D-glucoside] + H+ + UDP  (cytosol)
   Genes: I581_RS05140

2. arabinotriose arabinosidase, EC 3.2.1.55
   Arabinotriose + 2 H2O -> 3 L-arabinose  (extracellular space)
   Genes: arfA or I581_RS11275 or I581_RS11250

3. ATP:L-arabinose 1-phosphotransferase
   L-arabinose + ATP <-> ADP + beta-L-Arabinose 1-phosphate  (cytosol)
   Genes: I581_RS05090 or WP_002288250.1

4. Digalacturonate hydrolase
   Digalacturonate + H2O <-> 2 D-Galacturonate  (cytosol)
   Genes: WP_002294685.1 or I581_RS04585

5. a-galactosidase (melibiose), EC 3.2.1.22
   H2O + Melibiose -> D-Galactose + D-glucose  (cytosol)
   Genes: I581_RS07295 or WP_002333054.1 or I581_RS07290

6. a-galactosidase (stachyose), EC 3.2.1.22
   H2O + Stachyose <-> D-Galactose + Raffinose  (cytosol)
   Genes: I581_RS07290 or I581_RS07295 or WP_002333054.1

7. Raffinose galactohydrolase, EC 3.2.1.22
   H2O + Raffinose -> D-Galactose + Sucrose  (cytosol)
   Genes: WP_002333054.1 or I581_RS07295 or I581_RS07290

8. sucrose hydrolyzing enzyme, EC 3.2.1.26
   H2O + Sucrose -> D-Fructose + D-glucose  (cytosol)
   Genes: I581_RS12045 or E6A31_RS12080

9. Beta-2-1 fructan degradation, extracellular, EC 3.2.1.65
   2 H2O + Kestose (2 fru, 1 glc inulin-type fructo-oligosaccharide) -> 2 D-Fructose + D-glucose  (extracellular space)

10. Beta-2-1 fructan degradation, extracellular, EC 3.2.1.65
   4 H2O + Kestopentaose (4 fru, 1 glc inulin-type fructo-oligosaccharide) -> 4 D-Fructose + D-glucose  (extracellular space)

11. Beta-2-1 fructan degradation, extracellular, EC 3.2.1.65
   3 H2O + Kestotetraose (3 fru, 1 glc inulin-type fructo-oligosaccharide) -> 3 D-Fructose + D-glucose  (extracellular space)

12. Vicianin hydrolase
   Benzaldehyde cyanohydrin + Vicianose <-> H2O + (R)-Vicianin  (cytosol)
   Genes: WP_010738748.1 or I581_RS12985

Genes: I581_RS05140, arfA, I581_RS11275, I581_RS11250, I581_RS05090, WP_002288250.1, WP_002294685.1, I581_RS04585, I581_RS07295, WP_002333054.1, I581_RS07290, I581_RS12045, E6A31_RS12080, WP_010738748.1, I581_RS12985